Gut microbiome atlas model msp_0611: Pyrimidine metabolism
Organism: Bacteroidales bacterium H2 / [Prevotella] sp. CAG:251 (metagenomic species pangenome msp_0611)
49 reactions.
The model file names no subsystems; reactions are grouped by the subsystem or pathway that their identifiers have in BiGG, VMH, KEGG or MetaCyc, so a group may be only a fragment of its pathway.

1. rxn00107, EC 2.7.4.6
   ATP + 2'-Deoxy-5-hydroxymethylcytidine-5'-diphosphate ⇌ ADP + 2'-Deoxy-5-hydroxymethylcytidine-5'-triphosphate  (cytosol)

2. ATP:nucleoside-diphosphate phosphatransferase (rxn00117), EC 2.7.4.6
   ATP + UDP ⇌ ADP + UTP  (cytosol)

3. UTP:cytidine 5'-phosphotransferase (rxn00368), EC 2.7.1.48
   UTP + Cytidine → UDP + CMP  (cytosol)

4. UTP:ammonia ligase(ADP-forming) (rxn00410), EC 6.3.4.2
   ATP + NH3 + UTP ⇌ ADP + Phosphate + CTP + 2 H+  (cytosol)

5. ATP:nucleoside-diphosphate phosphatransferase (rxn00409), EC 2.7.4.6
   ATP + CDP ⇌ ADP + CTP  (cytosol)

6. UTP:ammonia ligase(ADP-forming) (rxn00412), EC 6.3.4.2
   H2O + ATP + L-Glutamine + UTP → ADP + Phosphate + L-Glutamate + CTP + 2 H+  (cytosol)

7. UTP:uridine 5'-phosphotransferase (rxn00712), EC 2.7.1.48
   UTP + Uridine → UDP + UMP  (cytosol)

8. ATP:nucleoside-phosphate phosphotransferase (rxn00119), EC 2.7.4.4, 2.7.4.14, 2.7.4.22, 2.7.4.-
   ATP + UMP ⇌ ADP + UDP  (cytosol)

9. Uridine 5'-monophosphate phosphohydrolase (rxn00708), EC 3.1.3.5, 3.1.3.5
   H2O + UMP → Phosphate + H+ + Uridine  (cytosol)

10. ATP:uridine 5'-phosphotransferase (rxn00709), EC 2.7.1.48
   ATP + Uridine → ADP + UMP  (cytosol)

11. Orotidine-5'-phosphate carboxy-lyase (rxn00710), EC 4.1.1.23
   H+ + Orotidylic acid ⇌ CO2 + UMP  (cytosol)

12. GTP:uridine 5'-phosphotransferase (rxn00713), EC 2.7.1.48
   GTP + Uridine → GDP + UMP  (cytosol)

13. ITP:uridine 5'-phosphotransferase (rxn00715), EC 2.7.1.48
   ITP + Uridine → IDP + UMP  (cytosol)

14. Uridine:orthophosphate ribosyltransferase (rxn01366), EC 2.4.2.2, 2.4.2.3
   Phosphate + H+ + Uridine ⇌ Uracil + Ribose 1-phosphate  (cytosol)

15. UMP:pyrophosphate phosphoribosyltransferase (rxn00711), EC 2.4.2.9
   Uracil + PRPP → PPi + UMP  (cytosol)

16. deoxyuridine:orthophosphate 2-deoxy-D-ribosyltransferase (rxn01799), EC 2.4.2.1, 2.4.2.4, 2.4.2.23, 2.4.2.2
   Phosphate + H+ + Deoxyuridine ⇌ Uracil + deoxyribose-1-phosphate  (cytosol)

17. dGTP:uridine 5'-phosphotransferase (rxn01370), EC 2.7.1.48
   dGTP + Uridine → UMP + dGDP  (cytosol)

18. dUTP:uridine 5'-phosphotransferase (rxn01679), EC 2.7.1.48
   Uridine + dUTP → UMP + dUDP  (cytosol)

19. ATP:nucleoside-diphosphate phosphatransferase (rxn01678), EC 2.7.4.6
   ATP + dUDP ⇌ ADP + dUTP  (cytosol)

20. dUTP nucleotidohydrolase (rxn01519), EC 3.6.1.19, 3.6.1.23
   H2O + dUTP → PPi + dUMP  (cytosol)

21. 5'-nucleotidase (dUMP) (rxn01521), EC 3.1.3.5, 3.1.3.5
   H2O + dUMP → Phosphate + H+ + Deoxyuridine  (cytosol)

22. ATP:deoxyuridine 5'-phosphotransferase (rxn01518), EC 2.7.1.21
   ATP + Deoxyuridine → ADP + dUMP  (cytosol)

23. dUTP:cytidine 5'-phosphotransferase (rxn01706), EC 2.7.1.48
   dUTP + Cytidine → CMP + dUDP  (cytosol)

24. Ribonucleotide reductase: UTP (rxn05236), EC 1.17.4.2
   UTP + trdrd → H2O + dUTP + trdox  (cytosol)

25. Cytidine-5'-monophosphate phosphoribo(deoxyribo)hydrolase (rxn00362), EC 3.2.2.10
   H2O + CMP ⇌ ribose-5-phosphate + Cytosine  (cytosol)

26. Cytosine aminohydrolase (rxn00717), EC 3.5.4.1
   H2O + H+ + Cytosine → NH3 + Uracil  (cytosol)

27. Cytidine-5'-monophosphate phosphohydrolase (rxn00363), EC 3.1.3.5, 3.1.3.5
   H2O + CMP → Phosphate + H+ + Cytidine  (cytosol)

28. ATP:cytidine 5'-phosphotransferase (rxn00365), EC 2.7.1.48
   ATP + Cytidine → ADP + CMP  (cytosol)

29. GTP:cytidine 5'-phosphotransferase (rxn00369), EC 2.7.1.48
   GTP + Cytidine → GDP + CMP  (cytosol)

30. ITP:cytidine 5'-phosphotransferase (rxn00707), EC 2.7.1.48
   ITP + Cytidine → CMP + IDP  (cytosol)

31. Cytidine aminohydrolase (rxn01368), EC 3.5.4.5
   H2O + H+ + Cytidine → NH3 + Uridine  (cytosol)

32. dGTP:cytidine 5'-phosphotransferase (rxn01510), EC 2.7.1.48
   dGTP + Cytidine → CMP + dGDP  (cytosol)

33. ATP:CMP phosphotransferase (rxn00364), EC 2.7.4.14
   ATP + CMP ⇌ ADP + CDP  (cytosol)

34. Carbon-dioxide:L-glutamine amido-ligase (ADP-forming, (rxn00414), EC 6.3.5.5
   H2O + 2 ATP + L-Glutamine + H2CO3 → 2 ADP + Phosphate + L-Glutamate + H+ + Carbamoylphosphate  (cytosol)

35. Carbamoyl-phosphate:L-aspartate carbamoyltransferase (rxn01018), EC 2.1.3.2
   L-Aspartate + Carbamoylphosphate → Phosphate + 2 H+ + N-Carbamoyl-L-aspartate  (cytosol)

36. (S)-Dihydroorotate amidohydrolase (rxn01465), EC 3.5.2.3
   H2O + S-Dihydroorotate ⇌ H+ + N-Carbamoyl-L-aspartate  (cytosol)

37. N-Carbamoyl-beta-alanine amidohydrolase (rxn00654), EC 3.5.1.6
   H2O + 2 H+ + 3-Ureidopropanoate → CO2 + NH3 + beta-Alanine  (cytosol)

38. 5-Methylcytosine aminohydrolase (rxn01025), EC 3.5.4.1
   H2O + H+ + 5-Methylcytosine → NH3 + Thymine  (cytosol)

39. (S)-Dihydroorotate:(acceptor) oxidoreductase (rxn01361), EC 1.3.1.14, 1.3.99.11, 1.3.3.2
   NADH + H+ + Orotate → NAD + S-Dihydroorotate  (cytosol)

40. Orotidine-5'-phosphate:pyrophosphate phosphoribosyltransferase (rxn01362), EC 2.4.2.10
   PRPP + Orotate → PPi + Orotidylic acid  (cytosol)

41. ATP:dTMP phosphotransferase (rxn01513), EC 2.7.4.12, 2.7.4.9
   ATP + dTMP ⇌ ADP + dTDP  (cytosol)

42. Deoxycytidine aminohydrolase (rxn01800), EC 3.5.4.14, 3.5.4.5
   H2O + H+ + Deoxycytidine → NH3 + Deoxyuridine  (cytosol)

43. 2',3'-Cyclic UMP 3'-nucleotidohydrolase (rxn02522), EC 3.1.4.16
   H2O + 2',3'-Cyclic UMP → 3'-UMP  (cytosol)

44. Uridine 3'-monophosphate phosphohydrolase (rxn01367), EC 3.1.3.6
   H2O + 3'-UMP → Phosphate + H+ + Uridine  (cytosol)

45. 2',3'-Cyclic CMP 3'-nucleotidohydrolase (rxn02762), EC 3.1.4.16
   H2O + 2',3'-Cyclic CMP → 3'-CMP  (cytosol)

46. Cytidine 3'-phosphate phosphohydrolase (rxn01704), EC 3.1.3.6
   H2O + 3'-CMP → Phosphate + H+ + Cytidine  (cytosol)

47. 3-Ureidoisobutyrate amidohydrolase (rxn03188), EC 3.5.1.6
   H2O + 2 H+ + 3-Ureidoisobutyrate → CO2 + NH3 + 3-Aminoisobutanoate  (cytosol)

48. TRDR (rxn05289), EC 1.6.4.5, 1.8.1.9
   NADP + trdrd → NADPH + H+ + trdox  (cytosol)

49. 2'-Deoxyuridine 5'-diphosphate:oxidized-thioredoxin (rxn06075), EC 1.17.4.1
   UDP + trdrd → H2O + dUDP + trdox  (cytosol)